A KEGG organism pathway
Organism: Rippkaea orientalis PCC 8802 (Prokaryotes > Bacteria > Cyanobacteriota > Rippkaea)
Projected from a reference pathway through KEGG orthologs, so not all of it need apply to this organism.

Reaction sequence 1:
(1) Pimeloyl-[acyl-carrier protein] => 8-Amino-7-oxononanoate. Pimeloyl-[acyl-carrier protein] + L-Alanine <=> 8-Amino-7-oxononanoate + Acyl-carrier protein + CO2 (R10124, EC 2.3.1.47). Catalysed by 8-amino-7-oxononanoate synthase: Cyan8802_0065.
(2) New starting compound: Pimeloyl-CoA => 8-Amino-7-oxononanoate. Pimeloyl-CoA + L-Alanine <=> 8-Amino-7-oxononanoate + CoA + CO2 (R03210, EC 2.3.1.47). Catalysed by 8-amino-7-oxononanoate synthase: Cyan8802_0065.
(3) 8-Amino-7-oxononanoate => 8-Amino-7-(carboxyamino)nonanoate. 8-Amino-7-oxononanoate + Protein lysine + CO2 <=> 8-Amino-7-(carboxyamino)nonanoate + [Protein]-(S)-2-amino-6-oxohexanoate (R12935, EC 2.6.1.121). Catalysed by 8-amino-7-oxononanoate carboxylating dehydrogenase: Cyan8802_2223.
(4) 8-Amino-7-(carboxyamino)nonanoate => Dethiobiotin. 8-Amino-7-(carboxyamino)nonanoate + ATP <=> Dethiobiotin + ADP + Orthophosphate (R12934, EC 6.3.3.3). Catalysed by dethiobiotin synthetase: Cyan8802_3426.
(5) Dethiobiotin => Biotin. Dethiobiotin + Sulfur donor + 2 S-Adenosyl-L-methionine + 2 e- + 2 H+ <=> Biotin + 2 L-Methionine + 2 5'-Deoxyadenosine (R01078, EC 2.8.1.6). Catalysed by biotin synthase: Cyan8802_0141.

Reaction sequence 2 (genes listed for only part of it):
(1) Malonyl-[acyl-carrier protein] => Malonyl-[acp] methyl ester. Reaction R09543. No gene is listed for this step.
(2) Malonyl-[acp] methyl ester => 3-Ketoglutaryl-[acp] methyl ester. Malonyl-[acp] methyl ester + Malonyl-[acyl-carrier protein] <=> 3-Ketoglutaryl-[acp] methyl ester + CO2 + Acyl-carrier protein (R10115, EC 2.3.1.179). Catalysed by 3-oxoacyl-[acyl-carrier-protein] synthase II: Cyan8802_1206, Cyan8802_2873.
(3) 3-Ketoglutaryl-[acp] methyl ester => 3-Hydroxyglutaryl-[acp] methyl ester. 3-Ketoglutaryl-[acp] methyl ester + NADPH + H+ <=> 3-Hydroxyglutaryl-[acp] methyl ester + NADP+ (R10116, EC 1.1.1.100). Catalysed by 3-oxoacyl-[acyl-carrier protein] reductase: Cyan8802_1643, Cyan8802_4325.
(4) 3-Hydroxyglutaryl-[acp] methyl ester => Enoylglutaryl-[acp] methyl ester. 3-Hydroxyglutaryl-[acp] methyl ester <=> Enoylglutaryl-[acp] methyl ester + H2O (R10117, EC 4.2.1.59). Catalysed by 3-hydroxyacyl-[acyl-carrier-protein] dehydratase: Cyan8802_1975.
(5) Enoylglutaryl-[acp] methyl ester => Glutaryl-[acp] methyl ester. Enoylglutaryl-[acp] methyl ester + NADPH + H+ <=> Glutaryl-[acp] methyl ester + NADP+ (R10118, EC 1.3.1.10). Catalysed by enoyl-[acyl-carrier protein] reductase I: Cyan8802_2081.
(6) Glutaryl-[acp] methyl ester => 3-Ketopimeloyl-[acp] methyl ester. Glutaryl-[acp] methyl ester + Malonyl-[acyl-carrier protein] <=> 3-Ketopimeloyl-[acp] methyl ester + CO2 + Acyl-carrier protein (R10119, EC 2.3.1.179). Catalysed by 3-oxoacyl-[acyl-carrier-protein] synthase II: Cyan8802_1206, Cyan8802_2873.
(7) 3-Ketopimeloyl-[acp] methyl ester => 3-Hydroxypimeloyl-[acp] methyl ester. 3-Ketopimeloyl-[acp] methyl ester + NADPH + H+ <=> 3-Hydroxypimeloyl-[acp] methyl ester + NADP+ (R10120, EC 1.1.1.100). Catalysed by 3-oxoacyl-[acyl-carrier protein] reductase: Cyan8802_1643, Cyan8802_4325.
(8) 3-Hydroxypimeloyl-[acp] methyl ester => Enoylpimeloyl-[acp] methyl ester. 3-Hydroxypimeloyl-[acp] methyl ester <=> Enoylpimeloyl-[acp] methyl ester + H2O (R10121, EC 4.2.1.59). Catalysed by 3-hydroxyacyl-[acyl-carrier-protein] dehydratase: Cyan8802_1975.
(9) Enoylpimeloyl-[acp] methyl ester => Pimeloyl-[acyl-carrier protein] methyl ester. Enoylpimeloyl-[acp] methyl ester + NADPH + H+ <=> Pimeloyl-[acyl-carrier protein] methyl ester + NADP+ (R10122, EC 1.3.1.10). Catalysed by enoyl-[acyl-carrier protein] reductase I: Cyan8802_2081.
(10) Pimeloyl-[acyl-carrier protein] methyl ester => Pimeloyl-[acyl-carrier protein]. Reaction R09725. No gene is listed for this step.

Further reactions:
* 7,8-Diaminononanoate => Dethiobiotin. ATP + 7,8-Diaminononanoate + CO2 <=> ADP + Orthophosphate + Dethiobiotin (R03182, EC 6.3.3.3). Catalysed by dethiobiotin synthetase: Cyan8802_3426.
* Biotin => Biotinyl-5'-AMP. ATP + Biotin <=> Diphosphate + Biotinyl-5'-AMP (R01074, EC 6.3.4.15). Catalysed by BirA family transcriptional regulator, biotin operon repressor / biotin---[acetyl-CoA-carboxylase] ligase: Cyan8802_3332.
* Biotinyl-5'-AMP => Holo-[carboxylase]. Biotinyl-5'-AMP + Apo-[carboxylase] <=> AMP + Holo-[carboxylase] (R05145, EC 6.3.4.15). Catalysed by BirA family transcriptional regulator, biotin operon repressor / biotin---[acetyl-CoA-carboxylase] ligase: Cyan8802_3332.

Compounds on the reference map, across all species:
L-Lysine; Urea; Biotin; 7,8-Diaminononanoate; Pimeloyl-CoA; 8-Amino-7-oxononanoate; Malonyl-[acyl-carrier protein]; Biotinyl-CoA; Dethiobiotin; Pimelate; Biocytin; Biotinyl-5'-AMP; Holo-[carboxylase]; Malonyl-[acp] methyl ester; Pimeloyl-[acyl-carrier protein]; Pimeloyl-[acyl-carrier protein] methyl ester; 3-Ketoglutaryl-[acp] methyl ester; 3-Hydroxyglutaryl-[acp] methyl ester; Enoylglutaryl-[acp] methyl ester; Glutaryl-[acp] methyl ester; 3-Ketopimeloyl-[acp] methyl ester; 3-Hydroxypimeloyl-[acp] methyl ester; Enoylpimeloyl-[acp] methyl ester; Bisnorbiotin; Tetranorbiotin; Biotin sulfoxide; Biotin sulfone; Long-chain acyl-[acyl-carrier protein]; 8-Amino-7-(carboxyamino)nonanoate

The pathway described above: Biotin metabolism - Rippkaea orientalis PCC 8802
KEGG pathway cyh00780
Class: Metabolism > Metabolism of cofactors and vitamins

Biotin (vitamin H or vitamin B7) is the essential cofactor of biotin-dependent carboxylases, such as pyruvate carboxylase and acetyl-CoA carboxylase. Mammals cannot synthesize biotin, while in bacteria, fungi, and plants it is synthesized from pimelate thioester through different pathways. In E. coli and many organisms, pimelate thioester is derived from malonyl-ACP. The pathway starts with the methylation to malonyl-ACP methyl ester, followed by the fatty acid chain elongation cycle to form pimeloyl-ACP methyl ester, which is then demethylated to form pimeloyl-ACP. Pimeloyl-ACP is converted to biotin through the final four steps in the biotin bicyclic ring assembly, which are conserved among biotin-producing organisms. In B. subtilis, biotin is derived from pimeloyl-ACP formed by oxidative cleavage of long-chain acyl-ACPs. Some bacteria synthesize biotin from pimeloyl-CoA derived from pimelate. Biotin is covalently attached to biotin-dependent carboxylase by biotin protein ligase, also known as holocarboxylase synthase in mammals, to form an active holocarboxylase. After degradation of the biotinylated carboxylase into biocytin, it is further degraded by biotinidase to release free biotin, which is recycled in holocarboxylase synthesis. Biotin is catabolized by beta-oxidation of the valeric acid side chain or oxidation of sulfur in the heterocyclic ring.

Modules complete in this genome:
* Biotin biosynthesis, BioU pathway, pimeloyl-ACP/CoA => biotin (M00950)

Related pathways:
* Fatty acid biosynthesis; Lysine degradation
